Bacterial chemotaxis - Exiguobacterium sp. MH3
KEGG pathway exm02030
Organism: Exiguobacterium sp. MH3 (Prokaryotes > Bacteria > Bacilli > Exiguobacterium)
Genes are placed on KEGG's reference pathway by orthology. The organism may not use every step.
Class: Cellular Processes > Cell motility

Interactions and regulation (reference wiring, genes placed by orthology):
* U719_10515 [cheA] activates U719_10560 [cheY] and U719_05145 [cheV] by phosphorylation.
* U719_10560 [cheY] acts indirectly on the complex of U719_10565 [fliN] + U719_10570 [fliM] + U719_10620 [fliG].
* U719_10560 [cheY] dissociates from U719_10505 [cheC].
* U719_10505 [cheC] binds U719_10500 [cheD].
* U719_10500 [cheD] activates U719_08220 [mcp] group (U719_08220 [mcp], U719_13460 [mcp], U719_13760 [mcp], U719_14800 [mcp], U719_01135 [mcp], U719_01430 [mcp], U719_01545 [mcp], U719_01570 [mcp]).
* U719_08220 [mcp] group activates the complex of U719_10510 [cheW] + U719_10515 [cheA].
* The complex of U719_10565 [fliN] + U719_10570 [fliM] + U719_10620 [fliG] acts indirectly on the complex of U719_15715 [motA] + motB.
* U719_10200 [cheR] activates and inhibits U719_08220 [mcp] group by methylation.
* U719_10565 [fliN] inhibits U719_10560 [cheY] by dephosphorylation.
* D-Ribose activates U719_13095 [rbsB]/U719_04400 [rbsB].

Genes:
* U719_08220: methyl-accepting chemotaxis protein [K03406]
* U719_13460: methyl-accepting chemotaxis protein [K03406]
* U719_13760: methyl-accepting chemotaxis protein [K03406]
* U719_14800: hypothetical protein [K03406]
* U719_01135: methyl-accepting chemotaxis protein [K03406]
* U719_01430: methyl-accepting chemotaxis protein [K03406]
* U719_01545: hypothetical protein [K03406]
* U719_01570: hypothetical protein [K03406]
* U719_13095: D-ribose transporter subunit RbsB [K10439]
* U719_04400: LacI family transcriptional regulator [K10439]
* U719_10515: chemotaxis protein CheA [K03407; EC 2.7.13.3]
* U719_10510: chemotaxis protein CheW [K03408]
* U719_10560: chemotaxis protein CheY [K03413]
* U719_10505: chemotaxis protein CheC [K03410]
* U719_05145: hisitidine kinase [K03415]
* U719_10500: chemotaxis protein CheD [K03411; EC 3.5.1.44]
* U719_10200: chemotaxis protein CheR [K00575; EC 2.1.1.80]
* U719_10620: flagellar motor switch protein FliG [K02410]
* U719_10570: flagellar motor switch protein FliM [K02416]
* U719_10565: flagellar motor switch protein FliN [K02417]
* U719_15715: flagellar motor protein MotA [K02556]
* motB (U719_15720): flagellar motor protein MotB [K02557]
